Pathway: Metabolic pathways - Solanum tuberosum (potato) (part 5 of 14)
KEGG pathway sot01100
Organism: Solanum tuberosum (potato) (Eukaryotes > Plants > Eudicots > Nightshade family)
The steps and any description are KEGG's general ones. This genome's genes are matched to them by orthology.

[NAD biosynthesis, aspartate => quinolinate => NAD (module M00115, complete in this genome)]
1. L-Aspartate <=> Iminoaspartate. L-Aspartate + Oxygen <=> Iminoaspartate + Hydrogen peroxide (R00481, EC 1.4.3.16). Catalysed by L-aspartate oxidase: 102588548.
2. Iminoaspartate <=> Quinolinate. Quinolinate + 2 H2O + Orthophosphate <=> Iminoaspartate + Glycerone phosphate (R04292, EC 2.5.1.72). Catalysed by quinolinate synthase: 102588438.
3. Quinolinate <=> Nicotinate D-ribonucleotide. Nicotinate D-ribonucleotide + Diphosphate + CO2 <=> Quinolinate + 5-Phospho-alpha-D-ribose 1-diphosphate (R03348, EC 2.4.2.19). Catalysed by nicotinate-nucleotide pyrophosphorylase (carboxylating): 102580830.
4. Nicotinate D-ribonucleotide <=> Deamino-NAD+. ATP + Nicotinate D-ribonucleotide <=> Diphosphate + Deamino-NAD+ (R03005, EC 2.7.7.1, 2.7.7.18). Catalysed by nicotinamide mononucleotide adenylyltransferase: 102581958.
5. Deamino-NAD+ <=> NAD+. ATP + Deamino-NAD+ + L-Glutamine + H2O <=> AMP + Diphosphate + NAD+ + L-Glutamate (R00257, EC 6.3.5.1). Catalysed by NAD+ synthase (glutamine-hydrolysing): 102598127.

[Coenzyme A biosynthesis, pantothenate => CoA (module M00120, complete in this genome)]
1. Pantothenate <=> D-4'-Phosphopantothenate. ATP + Pantothenate <=> ADP + D-4'-Phosphopantothenate (R03018, EC 2.7.1.33). Catalysed by type II pantothenate kinase: 102588717.
2. D-4'-Phosphopantothenate <=> (R)-4'-Phosphopantothenoyl-L-cysteine. ATP + D-4'-Phosphopantothenate + L-Cysteine <=> AMP + Diphosphate + (R)-4'-Phosphopantothenoyl-L-cysteine (R04230, EC 6.3.2.51). Catalysed by phosphopantothenate---cysteine ligase (ATP): 102588919, 102590816.
3. (R)-4'-Phosphopantothenoyl-L-cysteine <=> Pantetheine 4'-phosphate. (R)-4'-Phosphopantothenoyl-L-cysteine <=> Pantetheine 4'-phosphate + CO2 (R03269, EC 4.1.1.36). Catalysed by phosphopantothenoylcysteine decarboxylase: 102599326, 102603925.
4. Pantetheine 4'-phosphate <=> Dephospho-CoA. ATP + Pantetheine 4'-phosphate <=> Diphosphate + Dephospho-CoA (R03035, EC 2.7.7.3). Catalysed by pantetheine-phosphate adenylyltransferase: 102590092.
5. Dephospho-CoA <=> CoA. ATP + Dephospho-CoA <=> ADP + CoA (R00130, EC 2.7.1.24). Catalysed by dephospho-CoA kinase: 102586462, 102587364.

[Biotin biosynthesis, pimeloyl-ACP/CoA => biotin (module M00123, complete in this genome)]
1. Pimeloyl-[acyl-carrier protein] <=> 8-Amino-7-oxononanoate. Pimeloyl-[acyl-carrier protein] + L-Alanine <=> 8-Amino-7-oxononanoate + Acyl-carrier protein + CO2 (R10124, EC 2.3.1.47). Catalysed by 8-amino-7-oxononanoate synthase: 102588612.
2. New starting compound: Pimeloyl-CoA <=> 8-Amino-7-oxononanoate. Pimeloyl-CoA + L-Alanine <=> 8-Amino-7-oxononanoate + CoA + CO2 (R03210, EC 2.3.1.47). Catalysed by 8-amino-7-oxononanoate synthase: 102588612.
3. 8-Amino-7-oxononanoate <=> 7,8-Diaminononanoate. S-Adenosyl-L-methionine + 8-Amino-7-oxononanoate <=> S-Adenosyl-4-methylthio-2-oxobutanoate + 7,8-Diaminononanoate (R03231, EC 2.6.1.62). Catalysed by bifunctional dethiobiotin synthetase / spermidine---8-amino-7-oxononanoate transaminase: 102579954.
4. 7,8-Diaminononanoate <=> Dethiobiotin. ATP + 7,8-Diaminononanoate + CO2 <=> ADP + Orthophosphate + Dethiobiotin (R03182, EC 6.3.3.3). Catalysed by bifunctional dethiobiotin synthetase / spermidine---8-amino-7-oxononanoate transaminase: 102579954.
5. Dethiobiotin <=> Biotin. Dethiobiotin + Sulfur donor + 2 S-Adenosyl-L-methionine + 2 e- + 2 H+ <=> Biotin + 2 L-Methionine + 2 5'-Deoxyadenosine (R01078, EC 2.8.1.6). Catalysed by biotin synthase: 102591782.

[Sphingosine biosynthesis (module M00099, complete in this genome)]
1. Palmitoyl-CoA <=> 3-Dehydrosphinganine. Palmitoyl-CoA + L-Serine <=> 3-Dehydrosphinganine + CoA + CO2 (R01281, EC 2.3.1.50). Catalysed by serine palmitoyltransferase: spt (102580157), 102594988, 102597761, 102598572.
2. 3-Dehydrosphinganine <=> Sphinganine. Sphinganine + NADP+ <=> 3-Dehydrosphinganine + NADPH + H+ (R02978, EC 1.1.1.102). Catalysed by 3-dehydrosphinganine reductase: 102600214, 102603207.
3. Sphinganine <=> Dihydroceramide. Acyl-CoA + Sphinganine <=> CoA + Dihydroceramide (R06517, EC 2.3.1.291). Catalysed by ceramide synthase: 102597726.
4. Dihydroceramide <=> N-Acylsphingosine. Dihydroceramide + 2 Ferrocytochrome b5 + Oxygen + 2 H+ <=> N-Acylsphingosine + 2 Ferricytochrome b5 + 2 H2O (R06519, EC 1.14.19.17). Catalysed by sphingolipid 4-desaturase/C4-monooxygenase: 102583804.
5. N-Acylsphingosine <=> Sphingosine. N-Acylsphingosine + H2O <=> Fatty acid + Sphingosine (R01494, EC 3.5.1.23). Catalysed by neutral ceramidase: 102606157.

[N-glycan precursor trimming (module M00073, complete in this genome)]
1. (Glc)3 (GlcNAc)2 (Man)9 (Asn)1 <=> (Glc)2 (GlcNAc)2 (Man)9 (Asn)1. H2O + G00009 <=> beta-D-Glucose + G00171 (R05979, EC 3.2.1.106). Catalysed by mannosyl-oligosaccharide glucosidase: 102580572.
2. (Glc)2 (GlcNAc)2 (Man)9 (Asn)1 <=> (Glc)1 (GlcNAc)2 (Man)9 (Asn)1. H2O + G00171 <=> D-Glucose + G00010 (R05980, EC 3.2.1.207). Catalysed by mannosyl-oligosaccharide alpha-1,3-glucosidase: 102604001.
3. (Glc)1 (GlcNAc)2 (Man)9 (Asn)1 <=> (GlcNAc)2 (Man)9 (Asn)1. H2O + G00010 <=> D-Glucose + G00011 (R05981, EC 3.2.1.207). Catalysed by mannosyl-oligosaccharide alpha-1,3-glucosidase: 102604001.
4. (GlcNAc)2 (Man)9 (Asn)1 <=> (GlcNAc)2 (Man)8 (Asn)1. H2O + G00011 <=> D-Mannose + G10694 (R06722, EC 3.2.1.209). Catalysed by endoplasmic reticulum Man9GlcNAc2 1,2-alpha-mannosidase: 102583221.
5. (GlcNAc)2 (Man)8 (Asn)1 <=> (GlcNAc)2 (Man)5 (Asn)1. G10694 + 3 H2O <=> G00012 + 3 D-Mannose (R12479, EC 3.2.1.113). Catalysed by mannosyl-oligosaccharide alpha-1,2-mannosidase: 102579892, 102605487.

[Glycogen biosynthesis, glucose-1P => glycogen/starch (module M00854, complete in this genome)]
1. D-Glucose 1-phosphate <=> UDP-glucose. UTP + D-Glucose 1-phosphate <=> Diphosphate + UDP-glucose (R00289, EC 2.7.7.64, 2.7.7.9). Catalysed by UTP--glucose-1-phosphate uridylyltransferase: UDPGP (102577726), 102586654, 102594654; UDP-sugar pyrophosphorylase: 102596087; UTP---glucose-1-phosphate uridylyltransferase: 102583756.
2. UDP-glucose <=> Amylose. UDP-glucose + Amylose <=> UDP + Amylose (R00292, EC 2.4.1.242). Catalysed by granule-bound starch synthase: GBSS (102577459).
3. From the substrate of step 1: D-Glucose 1-phosphate <=> ADP-glucose. ATP + D-Glucose 1-phosphate <=> Diphosphate + ADP-glucose (R00948, EC 2.7.7.27). Catalysed by glucose-1-phosphate adenylyltransferase: 102577790, agpS3 (102582750), AGPS1 (102591766), 102592916, 102598180, agpS2 (102600909).
4. ADP-glucose <=> Amylose. ADP-glucose + Amylose <=> ADP + Amylose (R02421, EC 2.4.1.21, 2.4.1.242). Catalysed by starch synthase: 102577506, SS3 (102577674), 102579881, GBSS-II (102583115), 102600045; granule-bound starch synthase: GBSS.
5. Amylose <=> Starch (R02110, EC 2.4.1.18). Catalysed by 1,4-alpha-glucan branching enzyme: Sbe-II (102590711), SBE (102596498), 102603708.

[Molybdenum cofactor biosynthesis, GTP => molybdenum cofactor (module M00880, complete in this genome)]
1. GTP <=> (8S)-3',8-Cyclo-7,8-dihydroguanosine 5'-triphosphate. GTP + S-Adenosyl-L-methionine + Reduced acceptor <=> (8S)-3',8-Cyclo-7,8-dihydroguanosine 5'-triphosphate + 5'-Deoxyadenosine + L-Methionine + Acceptor (R09394, EC 4.1.99.22). Catalysed by GTP 3',8-cyclase: 102595047.
2. (8S)-3',8-Cyclo-7,8-dihydroguanosine 5'-triphosphate <=> Precursor Z. (8S)-3',8-Cyclo-7,8-dihydroguanosine 5'-triphosphate + H2O <=> Precursor Z + Diphosphate (R11372, EC 4.6.1.17). Catalysed by cyclic pyranopterin monophosphate synthase: 102601362.
3. Precursor Z <=> Molybdopterin. Precursor Z + 2 Thiocarboxy-[sulfur-carrier protein] <=> Molybdopterin + 2 Sulfur-carrier protein (R09395, EC 2.8.1.12). Catalysed by molybdopterin synthase catalytic subunit: 102591732.
4. Molybdopterin <=> Adenylated molybdopterin. ATP + Molybdopterin <=> Diphosphate + Adenylated molybdopterin (R09726, EC 2.7.7.75). Catalysed by gephyrin: 102599886.
5. Adenylated molybdopterin <=> Molybdoenzyme molybdenum cofactor. Adenylated molybdopterin + Molybdate <=> Molybdoenzyme molybdenum cofactor + AMP + H2O (R09735, EC 2.10.1.1). Catalysed by gephyrin: 102599886.

[Adenine ribonucleotide biosynthesis, IMP => ADP,ATP (module M00049, complete in this genome)]
1. IMP <=> N6-(1,2-Dicarboxyethyl)-AMP. GTP + IMP + L-Aspartate <=> GDP + Orthophosphate + N6-(1,2-Dicarboxyethyl)-AMP (R01135, EC 6.3.4.4). Catalysed by adenylosuccinate synthase: 102587028, 102590319.
2. N6-(1,2-Dicarboxyethyl)-AMP <=> AMP. N6-(1,2-Dicarboxyethyl)-AMP <=> Fumarate + AMP (R01083, EC 4.3.2.2). Catalysed by adenylosuccinate lyase: 102585452.
3. AMP <=> ADP. ATP + AMP <=> 2 ADP (R00127, EC 2.7.4.3). Catalysed by adenylate kinase: ADK (102577591), 102577898, adk (102581819), 102582917, 102585944, 102587831, 102592027, 102601533, 102604857; adenylate kinase: 102602478, 102604903, 107062392.
4. ADP <=> ATP. ATP + NDP <=> ADP + Nucleoside triphosphate (R00331, EC 2.7.4.6). Catalysed by nucleoside-diphosphate kinase: NDPK1, 102578209, 102584638, 102594235, 102604726.

[Abscisic acid biosynthesis, plants, 9'-cis-neoxanthin/9-cis-violaxanthin => abscisic acid (module M00372, complete in this genome)]
1. 9'-cis-Neoxanthin <=> Xanthoxin. 9'-cis-Neoxanthin + Oxygen <=> Xanthoxin + C25-Allenic-apo-aldehyde (R06952, EC 1.13.11.51). Catalysed by 9-cis-epoxycarotenoid dioxygenase: 102577733, nced1 (102577783), 102579540, 102581808, 102589614.
2. New starting compound: 9-cis-Violaxanthin <=> Xanthoxin. 9-cis-Violaxanthin + Oxygen <=> Xanthoxin + C25-Epoxy-apo-aldehyde (R06953, EC 1.13.11.51). Catalysed by 9-cis-epoxycarotenoid dioxygenase: 102577733, nced1, 102579540, 102581808, 102589614.
3. Xanthoxin <=> Abscisic aldehyde. Xanthoxin + NAD+ <=> Abscisic aldehyde + NADH + H+ (R06954, EC 1.1.1.288). Catalysed by xanthoxin dehydrogenase: 102577811, 102584670.
4. Abscisic aldehyde <=> Abscisate. Abscisic aldehyde + H2O + Oxygen <=> Abscisate + Hydrogen peroxide (R06957, EC 1.2.3.14). Catalysed by abscisic-aldehyde oxidase: 102588119, 102598224, 102598892, 102599541.

[C4-dicarboxylic acid cycle, NADP - malic enzyme type (module M00172, complete in this genome)]
1. Phosphoenolpyruvate <=> Oxaloacetate. Reaction R00345 (102585000, 102586589, 102599595, PEPC, ppc), as in step 1 of module M00171.
2. Oxaloacetate <=> (S)-Malate. (S)-Malate + NADP+ <=> Oxaloacetate + NADPH + H+ (R00343, EC 1.1.1.82). Catalysed by malate dehydrogenase (NADP+): 102582818.
3. (S)-Malate <=> Pyruvate + CO2. (S)-Malate + NADP+ <=> Pyruvate + CO2 + NADPH + H+ (R00216, EC 1.1.1.40). Catalysed by malate dehydrogenase (oxaloacetate-decarboxylating)(NADP+): 102578500, StNADP-ME (102580952), 102589524, 102598765, 102603300.
4. Pyruvate <=> Phosphoenolpyruvate. Reaction R00206 (102593774), as in step 8 of module M00171.

[Glycine cleavage system (module M00621, complete in this genome)]
1. Glycine + Lipoylprotein <=> [Protein]-S8-aminomethyldihydrolipoyllysine + CO2 (R03425, EC 1.4.4.2). Catalysed by glycine cleavage system P protein (glycine dehydrogenase): gdcsP.
2. [Protein]-S8-aminomethyldihydrolipoyllysine + Tetrahydrofolate <=> Dihydrolipoylprotein + 5,10-Methylenetetrahydrofolate + Ammonia (R04125, EC 2.1.2.10). Catalysed by glycine cleavage system T protein (aminomethyltransferase): GCVT.
3. Dihydrolipoylprotein <=> Lipoylprotein. Dihydrolipoylprotein + NAD+ <=> Lipoylprotein + NADH + H+ (R03815, EC 1.8.1.4). Catalysed by dihydrolipoyl dehydrogenase: LPD2, 102599296, 102602804, 102605442.
4. From the substrate of step 2: Glycine + Tetrahydrofolate <=> Ammonia + 5,10-Methylenetetrahydrofolate. Reaction R01221 (gdcsP, LPD2, 102599296, 102602804, 102605442, GCVT, 102590851, 102598788, 102605022), as in step 10 of module M00532.

[Leucine biosynthesis, 2-oxoisovalerate => 2-oxoisocaproate (module M00432, complete in this genome)]
1. 3-Methyl-2-oxobutanoic acid + Acetyl-CoA <=> alpha-Isopropylmalate. alpha-Isopropylmalate + CoA <=> Acetyl-CoA + 3-Methyl-2-oxobutanoic acid + H2O (R01213, EC 2.3.3.13). Catalysed by 2-isopropylmalate synthase: 102578565, 102593340, 102593662, 102599813, 102601609.
2. alpha-Isopropylmalate => (2R,3S)-3-Isopropylmalate. alpha-Isopropylmalate <=> 2-Isopropylmaleate + H2O (R03968, EC 4.2.1.33). Catalysed by 3-isopropylmalate/(R)-2-methylmalate dehydratase large subunit: 102602969; 3-isopropylmalate/(R)-2-methylmalate dehydratase small subunit: 102596097. Then: (2R,3S)-3-Isopropylmalate <=> 2-Isopropylmaleate + H2O (R04001, EC 4.2.1.33). Catalysed by 3-isopropylmalate/(R)-2-methylmalate dehydratase large subunit: 102602969; 3-isopropylmalate/(R)-2-methylmalate dehydratase small subunit: 102596097.
3. (2R,3S)-3-Isopropylmalate <=> 4-Methyl-2-oxopentanoate. (2R,3S)-3-Isopropylmalate + NAD+ <=> (2S)-2-Isopropyl-3-oxosuccinate + NADH + H+ (R04426, EC 1.1.1.85). Catalysed by 3-isopropylmalate dehydrogenase: 102586564. Then: 4-Methyl-2-oxopentanoate + CO2 <=> (2S)-2-Isopropyl-3-oxosuccinate (R01652). Non-enzymatic.

[Fatty acid biosynthesis, initiation (module M00082, complete in this genome)]
1. Acetyl-CoA <=> Malonyl-CoA. ATP + Acetyl-CoA + HCO3- <=> ADP + Orthophosphate + Malonyl-CoA (R00742, EC 6.4.1.2). Catalysed by acetyl-CoA carboxylase, biotin carboxylase subunit: 102580744; acetyl-CoA carboxylase carboxyl transferase subunit alpha: 102583167, 102584328; acetyl-CoA carboxylase carboxyl transferase subunit beta: accD (4099986); acetyl-CoA carboxylase biotin carboxyl carrier protein: 102579008, 102579411; acetyl-CoA carboxylase / biotin carboxylase 1: 102586340.
2. Malonyl-CoA <=> Malonyl-[acyl-carrier protein]. Malonyl-CoA + Acyl-carrier protein <=> CoA + Malonyl-[acyl-carrier protein] (R01626, EC 2.3.1.39). Catalysed by [acyl-carrier-protein] S-malonyltransferase: 102601265.
3. From the substrate of step 1: Acetyl-CoA <=> Acetyl-[acyl-carrier protein]. Reaction R01624. No gene is listed for this step.
4. Acetyl-[acyl-carrier protein] + Malonyl-[acyl-carrier protein] <=> Acetoacetyl-[acp]. Reaction R04355 (102585413, 102590505, 102591472, 102602451, 102602484, 102605602, 102605843), as in step 1 of module M00083.
* Alternative to steps 3-4: Acetyl-CoA + Malonyl-[acyl-carrier protein] <=> Acetoacetyl-[acp]. Acetyl-CoA + Malonyl-[acyl-carrier protein] <=> Acetoacetyl-[acp] + CoA + CO2 (R10707, EC 2.3.1.180). Catalysed by 3-oxoacyl-[acyl-carrier-protein] synthase III: 102585749, 102597411.

[Triacylglycerol biosynthesis (module M00089, complete in this genome)]
1. sn-Glycerol 3-phosphate <=> 1-Acyl-sn-glycerol 3-phosphate. sn-Glycerol 3-phosphate + Acyl-CoA <=> 1-Acyl-sn-glycerol 3-phosphate + CoA (R00851, EC 2.3.1.15). Catalysed by glycerol-3-phosphate O-acyltransferase: 102582761; glycerol-3-phosphate O-acyltransferase 3/4: 102587238; glycerol-3-phosphate acyltransferase: 102586407, 102588361, 102598882, 102603688, 102604721.
2. 1-Acyl-sn-glycerol 3-phosphate <=> Phosphatidate. Phosphatidate + CoA <=> 1-Acyl-sn-glycerol 3-phosphate + Acyl-CoA (R02241, EC 2.3.1.51). Catalysed by 1-acyl-sn-glycerol-3-phosphate acyltransferase: 102588112; lysocardiolipin and lysophospholipid acyltransferase: 102595519, 102595647; lysophospholipid acyltransferase: 102586748, 102596518, 102606352; lysophosphatidic acid acyltransferase / lysophosphatidylinositol acyltransferase: 102584519, 102591458, 102596950; TAG lipase / steryl ester hydrolase / phospholipase A2 / LPA acyltransferase: 102582532, 102603740.
3. Phosphatidate <=> 1,2-Diacyl-sn-glycerol. Phosphatidate + H2O <=> 1,2-Diacyl-sn-glycerol + Orthophosphate (R02239, EC 3.1.3.4). Catalysed by phosphatidate phosphatase LPIN: 102594429, 102601963, 102602094.
4. 1,2-Diacyl-sn-glycerol <=> Triacylglycerol. Triacylglycerol + CoA <=> 1,2-Diacyl-sn-glycerol + Acyl-CoA (R02251, EC 2.3.1.20). Catalysed by diacylglycerol O-acyltransferase 1: 102592250, 102593515; diacylglycerol O-acyltransferase 2, plant: 102582278; diacylglycerol O-acyltransferase 3, plant: 102596770; diacylglycerol/phytol O-acyltransferase: 102580179, 102586418.

[Lipoic acid biosynthesis, plants and bacteria, octanoyl-ACP => dihydrolipoyl-E2/H (module M00881, complete in this genome)]
1. Octanoyl-[acp] <=> [Lipoyl-carrier protein E2]-N6-octanoyl-L-lysine. Octanoyl-[acp] + Lipoyl-carrier protein E2 <=> [Lipoyl-carrier protein E2]-N6-octanoyl-L-lysine + Acyl-carrier protein (R12427, EC 2.3.1.181). Catalysed by lipoyl(octanoyl) transferase: 102589650.
2. [Lipoyl-carrier protein E2]-N6-octanoyl-L-lysine <=> Enzyme N6-(dihydrolipoyl)lysine. [Lipoyl-carrier protein E2]-N6-octanoyl-L-lysine + [Fe-S] cluster scaffold protein carrying a [4Fe-4S]2+ cluster + 2 S-Adenosyl-L-methionine + 2 Reduced [2Fe-2S] ferredoxin + 8 H+ <=> Enzyme N6-(dihydrolipoyl)lysine + [Fe-S] cluster scaffold protein + 2 Hydrogen sulfide + 4 Fe2+ + 2 L-Methionine + 2 5'-Deoxyadenosine + 2 Oxidized [2Fe-2S] ferredoxin (R12423, EC 2.8.1.8). Catalysed by lipoyl synthase: 102581126, 102601496.
3. From the substrate of step 1: Octanoyl-[acp] <=> [Glycine cleavage system H]-N6-octanoyl-L-lysine. Octanoyl-[acp] + Glycine cleavage system H <=> [Glycine cleavage system H]-N6-octanoyl-L-lysine + Acyl-carrier protein (R12428, EC 2.3.1.181). Catalysed by lipoyl(octanoyl) transferase: 102589650; lipoyl(octanoyl) transferase 2: 102584818, 102588002, 102599786.
4. [Glycine cleavage system H]-N6-octanoyl-L-lysine <=> Dihydrolipoylprotein. [Glycine cleavage system H]-N6-octanoyl-L-lysine + [Fe-S] cluster scaffold protein carrying a [4Fe-4S]2+ cluster + 2 S-Adenosyl-L-methionine + 2 Reduced [2Fe-2S] ferredoxin + 8 H+ <=> Dihydrolipoylprotein + [Fe-S] cluster scaffold protein + 2 Hydrogen sulfide + 4 Fe2+ + 2 L-Methionine + 2 5'-Deoxyadenosine + 2 Oxidized [2Fe-2S] ferredoxin (R12424, EC 2.8.1.8). Catalysed by lipoyl synthase: 102581126, 102601496.

[UDP-GlcNAc biosynthesis, eukaryotes, Fru-6P => UDP-GlcNAc (module M00892, complete in this genome)]
1. D-Fructose 6-phosphate <=> D-Glucosamine 6-phosphate. L-Glutamine + D-Fructose 6-phosphate <=> L-Glutamate + D-Glucosamine 6-phosphate (R00768, EC 2.6.1.16). Catalysed by glutamine---fructose-6-phosphate transaminase (isomerizing): 102601127.
2. D-Glucosamine 6-phosphate <=> N-Acetyl-D-glucosamine 6-phosphate. Acetyl-CoA + D-Glucosamine 6-phosphate <=> CoA + N-Acetyl-D-glucosamine 6-phosphate (R02058, EC 2.3.1.4). Catalysed by glucosamine-phosphate N-acetyltransferase: 102604672.
3. N-Acetyl-D-glucosamine 6-phosphate <=> N-Acetyl-alpha-D-glucosamine 1-phosphate (R08193, EC 5.4.2.3). Catalysed by phosphoacetylglucosamine mutase: 102600728.
4. N-Acetyl-alpha-D-glucosamine 1-phosphate <=> UDP-N-acetyl-alpha-D-glucosamine. UTP + N-Acetyl-alpha-D-glucosamine 1-phosphate <=> Diphosphate + UDP-N-acetyl-alpha-D-glucosamine (R00416, EC 2.7.7.23). Catalysed by UDP-N-acetylglucosamine/UDP-N-acetylgalactosamine diphosphorylase: 102596743.

[Phenylalanine biosynthesis, chorismate => arogenate => phenylalanine (module M00910, complete in this genome)]
1. Chorismate <=> Prephenate (R01715, EC 5.4.99.5). Catalysed by chorismate mutase: 102589786, 102599197.
2. Prephenate <=> L-Arogenate. Oxaloacetate + L-Arogenate <=> L-Aspartate + Prephenate (R01731, EC 2.6.1.78). Catalysed by bifunctional aspartate aminotransferase and glutamate/aspartate-prephenate aminotransferase: 102601259. Alternatively: L-Arogenate + 2-Oxoglutarate <=> Prephenate + L-Glutamate (R07276, EC 2.6.1.79). Catalysed by bifunctional aspartate aminotransferase and glutamate/aspartate-prephenate aminotransferase: 102601259.
3. L-Arogenate <=> L-Phenylalanine. L-Arogenate <=> L-Phenylalanine + H2O + CO2 (R00691, EC 4.2.1.51, 4.2.1.91). Catalysed by arogenate/prephenate dehydratase: 102579641, 102599157, 102599370, 102602486.

[Proline metabolism (module M00972, complete in this genome)]
1. L-Ornithine <=> L-Glutamate 5-semialdehyde. L-Ornithine + 2-Oxoglutarate <=> L-Glutamate 5-semialdehyde + L-Glutamate (R00667, EC 2.6.1.13). Catalysed by ornithine--oxo-acid transaminase: 102582999.
2. L-Glutamate 5-semialdehyde <=> (S)-1-Pyrroline-5-carboxylate. L-Glutamate 5-semialdehyde <=> (S)-1-Pyrroline-5-carboxylate + H2O (R03314). Non-enzymatic.
3. (S)-1-Pyrroline-5-carboxylate <=> L-Proline. L-Proline + NAD+ <=> (S)-1-Pyrroline-5-carboxylate + NADH + H+ (R01248, EC 1.5.1.2). Catalysed by pyrroline-5-carboxylate reductase: 102593772. Alternatively: L-Proline + NADP+ <=> (S)-1-Pyrroline-5-carboxylate + NADPH + H+ (R01251, EC 1.5.1.2). Catalysed by pyrroline-5-carboxylate reductase: 102593772.
4. L-Proline <=> (S)-1-Pyrroline-5-carboxylate. L-Proline + Quinone <=> (S)-1-Pyrroline-5-carboxylate + Hydroquinone (R01253, EC 1.5.5.2). Catalysed by proline dehydrogenase: 102588395, 102588726.

[Thiamine salvage pathway, HMP/HET => TMP (module M00899, complete in this genome)]
1. 5-(2-Hydroxyethyl)-4-methylthiazole <=> 4-Methyl-5-(2-phosphooxyethyl)thiazole. ATP + 5-(2-Hydroxyethyl)-4-methylthiazole <=> ADP + 4-Methyl-5-(2-phosphooxyethyl)thiazole (R04448, EC 2.7.1.50). Catalysed by hydroxyethylthiazole kinase: 102582427.
2. New starting compound: 4-Amino-5-hydroxymethyl-2-methylpyrimidine <=> 4-Amino-2-methyl-5-(phosphooxymethyl)pyrimidine. ATP + 4-Amino-5-hydroxymethyl-2-methylpyrimidine <=> ADP + 4-Amino-2-methyl-5-(phosphooxymethyl)pyrimidine (R03471, EC 2.7.1.49). Catalysed by hydroxymethylpyrimidine kinase / phosphomethylpyrimidine kinase / thiamine-phosphate diphosphorylase: 102601050.
3. 4-Amino-2-methyl-5-(phosphooxymethyl)pyrimidine <=> 4-Amino-5-hydroxymethyl-2-methylpyrimidine diphosphate. Reaction R04509 (102601050), as in step 4 of module M00897.
4. 4-Amino-5-hydroxymethyl-2-methylpyrimidine diphosphate + 4-Methyl-5-(2-phosphooxyethyl)thiazole <=> Thiamin monophosphate. 4-Amino-5-hydroxymethyl-2-methylpyrimidine diphosphate + 4-Methyl-5-(2-phosphooxyethyl)thiazole <=> Diphosphate + Thiamin monophosphate (R03223, EC 2.5.1.3). Catalysed by hydroxymethylpyrimidine kinase / phosphomethylpyrimidine kinase / thiamine-phosphate diphosphorylase: 102601050.

[Melatonin biosynthesis, plants, tryptophan => serotonin => melatonin (module M00936, complete in this genome)]
1. L-Tryptophan <=> Tryptamine. L-Tryptophan <=> Tryptamine + CO2 (R00685, EC 4.1.1.105, 4.1.1.28). Catalysed by aromatic-L-amino-acid/L-tryptophan decarboxylase: 102587268, 102588273, 102592946, 102600956.
2. Tryptamine <=> Serotonin. Tryptamine + [Reduced NADPH---hemoprotein reductase] + Oxygen <=> Serotonin + [Oxidized NADPH---hemoprotein reductase] + H2O (R12659, EC 1.14.14.186). Catalysed by tryptamine 5-hydroxylase: 102581353.
3. Serotonin <=> N-Acetylserotonin. Acetyl-CoA + Serotonin <=> CoA + N-Acetylserotonin (R02911, EC 2.3.1.87). Catalysed by aralkylamine N-acetyltransferase: 102591080, 102597415.
4. N-Acetylserotonin <=> Melatonin. S-Adenosyl-L-methionine + N-Acetylserotonin <=> S-Adenosyl-L-homocysteine + Melatonin (R03130, EC 2.1.1.4). Catalysed by caffeic acid 3-O-methyltransferase / acetylserotonin O-methyltransferase / flavone 3'-O-methyltransferase: 102580081, 102590869, 102598963, 102599285, 102599938, 102601059, 102601955, 107058365; acetylserotonin O-methyltransferase, plant: 102578799, 102579772, 102583828, 102587362, 102587683.

[Lutein biosynthesis, plants, lycopene => lutein (module M01040, complete in this genome)]
1. Lycopene <=> delta-Carotene (R06963, EC 5.5.1.18). Catalysed by lycopene epsilon-cyclase: LCYe (102577922).
2. delta-Carotene <=> alpha-Carotene (R06962, EC 5.5.1.19). Catalysed by lycopene beta-cyclase: 102595971, 102597428.
3. alpha-Carotene <=> Zeinoxanthin. alpha-Carotene + 2 Reduced ferredoxin + H+ + Oxygen <=> Zeinoxanthin + 2 Oxidized ferredoxin + H2O (R07530, EC 1.14.15.24, 1.14.-.-). Catalysed by beta-carotene 3-hydroxylase: 102580250, 102582135, CHY2 (102591473); beta-ring hydroxylase: 102591173.
4. Zeinoxanthin <=> Lutein. Zeinoxanthin + [Reduced NADPH---hemoprotein reductase] + Oxygen <=> Lutein + [Oxidized NADPH---hemoprotein reductase] + H2O (R07531, EC 1.14.14.158). Catalysed by carotenoid epsilon hydroxylase: 102591274.

[Xanthophyll cycle (module M01046, complete in this genome)]
1. Violaxanthin <=> Antheraxanthin. Violaxanthin + Ascorbate <=> Antheraxanthin + Dehydroascorbate + H2O (R07178, EC 1.23.5.1). Catalysed by violaxanthin de-epoxidase: 102588520.
2. Antheraxanthin <=> Zeaxanthin. Antheraxanthin + Ascorbate <=> Zeaxanthin + Dehydroascorbate + H2O (R07179, EC 1.23.5.1). Catalysed by violaxanthin de-epoxidase: 102588520.
3. Zeaxanthin <=> Antheraxanthin. Zeaxanthin + 2 Reduced ferredoxin + 2 H+ + Oxygen <=> Antheraxanthin + 2 Oxidized ferredoxin + H2O (R06946, EC 1.14.15.21). Catalysed by zeaxanthin epoxidase: ZEP (102592281).
4. Antheraxanthin <=> Violaxanthin. Antheraxanthin + 2 Reduced ferredoxin + 2 H+ + Oxygen <=> Violaxanthin + 2 Oxidized ferredoxin + H2O (R06947, EC 1.14.15.21). Catalysed by zeaxanthin epoxidase: ZEP.

[Zeaxanthin biosynthesis, lycopene => beta-carotene => zeaxanthin (module M01045, complete in this genome)]
1. Lycopene <=> gamma-Carotene (R05341, EC 5.5.1.19). Catalysed by lycopene beta-cyclase: 102595971, 102597428.
2. gamma-Carotene <=> beta-Carotene (R03824, EC 5.5.1.19). Catalysed by lycopene beta-cyclase: 102595971, 102597428.
3. beta-Carotene => beta-Cryptoxanthin. beta-Carotene + 2 Reduced ferredoxin + H+ + Oxygen <=> beta-Cryptoxanthin + 2 Oxidized ferredoxin + H2O (R07558, EC 1.14.15.24, 1.14.-.-). Catalysed by beta-carotene 3-hydroxylase: 102580250, 102582135, CHY2; beta-ring hydroxylase: 102591173.
4. beta-Cryptoxanthin => Zeaxanthin. beta-Cryptoxanthin + 2 Reduced ferredoxin + H+ + Oxygen <=> Zeaxanthin + 2 Oxidized ferredoxin + H2O (R07559, EC 1.14.15.24, 1.14.-.-). Catalysed by beta-carotene 3-hydroxylase: 102580250, 102582135, CHY2; beta-ring hydroxylase: 102591173.

[Serine biosynthesis, glycerate-3P => serine (module M00020, complete in this genome)]
1. 3-Phospho-D-glycerate <=> 3-Phosphonooxypyruvate. 3-Phospho-D-glycerate + NAD+ <=> 3-Phosphonooxypyruvate + NADH + H+ (R01513, EC 1.1.1.95). Catalysed by D-3-phosphoglycerate dehydrogenase / 2-oxoglutarate reductase: 102580248, 102588117, 102591151.
2. 3-Phosphonooxypyruvate <=> O-Phospho-L-serine. O-Phospho-L-serine + 2-Oxoglutarate <=> 3-Phosphonooxypyruvate + L-Glutamate (R04173, EC 2.6.1.52). Catalysed by phosphoserine aminotransferase: 102591400.
3. O-Phospho-L-serine <=> L-Serine. O-Phospho-L-serine + H2O <=> L-Serine + Orthophosphate (R00582, EC 3.1.3.3). Catalysed by phosphoserine phosphatase: 102604859.

[GABA (gamma-Aminobutyrate) shunt (module M00027, complete in this genome)]
1. L-Glutamate <=> 4-Aminobutanoate. L-Glutamate <=> 4-Aminobutanoate + CO2 (R00261, EC 4.1.1.15). Catalysed by glutamate decarboxylase: 102578660, 102581388, 102594980.
2. 4-Aminobutanoate <=> Succinate semialdehyde. 4-Aminobutanoate + Pyruvate <=> Succinate semialdehyde + L-Alanine (R10178, EC 2.6.1.96). Catalysed by 4-aminobutyrate---pyruvate transaminase: 102595558, 102596238, 102599962.
3. Succinate semialdehyde <=> Succinate. Succinate semialdehyde + NAD+ + H2O <=> Succinate + NADH + H+ (R00713, EC 1.2.1.24). Catalysed by succinate-semialdehyde dehydrogenase, mitochondrial: 102597977.

[Ethylene biosynthesis, methionine => ethylene (module M00368, complete in this genome)]
1. L-Methionine <=> S-Adenosyl-L-methionine. Reaction R00177 (METK2, 102586863, METK1, 102591461), as in step 1 of module M00034.
2. S-Adenosyl-L-methionine <=> 1-Aminocyclopropane-1-carboxylate. S-Adenosyl-L-methionine <=> 1-Aminocyclopropane-1-carboxylate + 5'-Methylthioadenosine (R00179, EC 4.4.1.14). Catalysed by 1-aminocyclopropane-1-carboxylate synthase: 102580821, 102582615, 102583502, 102584590, 102584912, 102598934, 102599253, 102605100, 102606459; 1-aminocyclopropane-1-carboxylate synthase 1/2/6: 102577574, STACS5 (102577619), 102582710, 102583042, 102588307.
3. 1-Aminocyclopropane-1-carboxylate <=> Ethylene. 1-Aminocyclopropane-1-carboxylate + Ascorbate + Oxygen <=> Ethylene + Cyanide ion + Dehydroascorbate + CO2 + 2 H2O (R07214, EC 1.14.17.4). Catalysed by aminocyclopropanecarboxylate oxidase: 102577542, ACO2 (102577821), ACO1 (102577917), 102578788, 102582504, 102584001, 102584835, 102592023.

[C10-C20 isoprenoid biosynthesis, bacteria (module M00364, complete in this genome)]
1. Dimethylallyl diphosphate + Isopentenyl diphosphate <=> Geranyl diphosphate. Dimethylallyl diphosphate + Isopentenyl diphosphate <=> Diphosphate + Geranyl diphosphate (R01658, EC 2.5.1.1). Catalysed by farnesyl diphosphate synthase: 102578229, 102599350, 102605652; geranylgeranyl diphosphate synthase, type II: 102580033, 102580359, 102580697, 102587251, 102589012, 102598437, 107060335; geranyl diphosphate synthase: 102588989.
2. Geranyl diphosphate + Isopentenyl diphosphate <=> trans,trans-Farnesyl diphosphate. Geranyl diphosphate + Isopentenyl diphosphate <=> Diphosphate + trans,trans-Farnesyl diphosphate (R02003, EC 2.5.1.10). Catalysed by farnesyl diphosphate synthase: 102578229, 102599350, 102605652; geranylgeranyl diphosphate synthase, type II: 102580033, 102580359, 102580697, 102587251, 102589012, 102598437, 107060335.
3. trans,trans-Farnesyl diphosphate + Isopentenyl diphosphate <=> Geranylgeranyl diphosphate. trans,trans-Farnesyl diphosphate + Isopentenyl diphosphate <=> Diphosphate + Geranylgeranyl diphosphate (R02061, EC 2.5.1.29). Catalysed by geranylgeranyl diphosphate synthase, type II: 102580033, 102580359, 102580697, 102587251, 102589012, 102598437, 107060335.

[Inositol phosphate metabolism, Ins(1,3,4)P3 => phytate (module M00132, complete in this genome)]
1. 1D-myo-Inositol 1,3,4-trisphosphate <=> 1D-myo-Inositol 1,3,4,6-tetrakisphosphate. ATP + 1D-myo-Inositol 1,3,4-trisphosphate <=> ADP + 1D-myo-Inositol 1,3,4,6-tetrakisphosphate (R03429, EC 2.7.1.159). Catalysed by inositol-1,3,4-trisphosphate 5/6-kinase / inositol-tetrakisphosphate 1-kinase: IPKA (102577926), 102584612, 102585707, 102593136, 102598871, 107060680; inositol-1,3,4-trisphosphate 5/6-kinase: 102587174.
2. 1D-myo-Inositol 1,3,4,6-tetrakisphosphate <=> 1D-myo-Inositol 1,3,4,5,6-pentakisphosphate. ATP + 1D-myo-Inositol 1,3,4,6-tetrakisphosphate <=> ADP + 1D-myo-Inositol 1,3,4,5,6-pentakisphosphate (R03478, EC 2.7.1.140). Catalysed by inositol-polyphosphate multikinase: IPMK (102577543), 102599548.
3. 1D-myo-Inositol 1,3,4,5,6-pentakisphosphate <=> Phytic acid. Phytic acid + ADP <=> 1D-myo-Inositol 1,3,4,5,6-pentakisphosphate + ATP (R05202, EC 2.7.1.158). Catalysed by inositol-pentakisphosphate 2-kinase: 102599880.
